KBase model GCF_000471025.2: Biotin metabolism
Organism: Chlamydia gallinacea 08-1274/3
3 reactions and 4 genes.
The model file names no subsystems; reactions are grouped by the subsystem or pathway that their identifiers have in BiGG, VMH, KEGG or MetaCyc, so a group may be only a fragment of its pathway.

- L-Alanine + H+ + Pimeloyl-CoA → CoA + CO2 + 8-Amino-7-oxononanoate in the cytosol. 6-Carboxyhexanoyl-CoA:L-alanine C-carboxyhexanoyltransferase (decarboxylating) (EC 2.3.1.47), encoded by M787_RS01035 and M787_RS00445. KEGG R03210.
- S-Adenosyl-L-methionine + 8-Amino-7-oxononanoate ⇌ 7-8-Diaminononanoate + S-Adenosyl-4-methylthio-2-oxobutanoate in the cytosol. S-Adenosyl-L-methionine:8-amino-7-oxononanoate aminotransferase (EC 2.6.1.62), encoded by bioA [M787_RS00455]. KEGG R03231.
- ATP + CO2 + 7-8-Diaminononanoate → ADP + Phosphate + 3 H+ + Dethiobiotin in the cytosol. 7,8-Diaminononanoate:carbon-dioxide cyclo-ligase (EC 6.3.3.3), encoded by bioD [M787_RS00450]. KEGG R03182.

Genes: bioA, bioD, M787_RS01035, M787_RS00445